KBase model GCF_000012565.1: Reactions with no subsystem (part 1 of 2)
Organism: Ehrlichia canis str. Jake
183 reactions and 127 genes.

- Citrate <-> Isocitrate in the cytosol. citrate hydroxymutase (EC 4.2.1.3), encoded by ECAJ_RS04255.
- CoA + Myristoyl-ACP <-> Myristoyl-CoA + ACP in the cytosol. [Acyl-carrier-protein] acetyltransferase, encoded by ECAJ_RS04005.
- Glycerol-3-phosphate + Myristoyl-CoA -> CoA + 1-tetradecanoyl-sn-glycerol 3-phosphate in the cytosol. myristoyl-glycerol-3-phosphate O-acyltransferase (EC 2.3.1.15), encoded by ECAJ_RS02975 and ECAJ_RS00045.
- H+ + Myristoyl-CoA + 1-tetradecanoyl-sn-glycerol 3-phosphate -> CoA + 1,2-ditetradecanoyl-sn-glycerol 3-phosphate in the cytosol. myristoyl-1-acylglycerol-3-phosphate O-acyltransferase (EC 2.3.1.51), encoded by ECAJ_RS00230.
- CoA + H+ + Octodecanoyl-ACP <-> strcoa + ACP in the cytosol. stearyl-ACP:[acyl-carrier-protein] transferase (EC 2.3.1.3), encoded by ECAJ_RS04005.
- H+ + strcoa + 1-octadecanoyl-sn-glycerol 3-phosphate -> CoA + 1,2-dioctadecanoyl-sn-glycerol 3-phosphate in the cytosol. stearoyl-1-acylglycerol-3-phosphate O-acyltransferase (EC 2.3.1.51), encoded by ECAJ_RS00230.
- CoA + 2 H+ + 13-methyl-tetra-decanoyl-ACP <-> fa3coa + ACP in the cytosol. 13-methyl-tetra-decanoyl-ACP:[acyl-carrier-protein] transferase (EC 2.3.1.0), encoded by ECAJ_RS04005.
- Glycerol-3-phosphate + fa3coa -> CoA + 1-isopentadecanoyl-sn-glycerol 3-phosphate in the cytosol. isopentadecanoyl-glycerol-3-phosphate O-acyltransferase (EC 2.3.1.15), encoded by ECAJ_RS02975 and ECAJ_RS00045.
- fa3coa + 1-isopentadecanoyl-sn-glycerol 3-phosphate -> CoA + H+ + 1,2-diisopentadecanoyl-sn-glycerol 3-phosphate in the cytosol. isopentadecanoyl-1-acylglycerol-3-phosphate O-acyltransferase (EC 2.3.1.51), encoded by ECAJ_RS00230.
- CTP + 1,2-diisopentadecanoyl-sn-glycerol 3-phosphate <-> PPi + H+ + CDP-1,2-diisopentadecanoylglycerol in the cytosol. isopentadecanoyl-phosphatidate cytidylyltransferase (EC 2.7.7.41), encoded by ECAJ_RS03885.
- Glycerol-3-phosphate + CDP-1,2-diisopentadecanoylglycerol <-> CMP + Diisopentadecanoylphosphatidylglycerophosphate in the cytosol. isopentadecanoyl-CDPdiacylglycerol:sn-glycerol-3-phosphate 3-phosphatidyltransferase (EC 2.7.8.5), encoded by ECAJ_RS04450.
- H2O + Diisopentadecanoylphosphatidylglycerophosphate -> Phosphate + H+ + Diisopentadecanoylphosphatidylglycerol in the cytosol. isopentadecanoyl-Phosphatidylglycerophosphate phosphohydrolase (EC 3.1.3.27), encoded by ECAJ_RS01055.
- L-Serine + CDP-1,2-diisopentadecanoylglycerol -> CMP + 2 H+ + Diisopentadecanoylphosphatidylserine in the cytosol. isopentadecanoyl-CDPdiacylglycerol-serine O-phosphatidyltransferase (EC 2.7.8.8), encoded by ECAJ_RS01550.
- 2 H+ + Diisopentadecanoylphosphatidylserine <-> CO2 + Diisopentadecanoylphosphatidylethanolamine in the cytosol. isopentadecanoyl-phosphatidylserine decarboxylase (EC 4.1.1.65), encoded by ECAJ_RS01555.
- 2-Methylbutyryl-CoA + ACP <-> CoA + H+ + 2-methylbutyryl-ACP in the cytosol. 2-methylbutanoyl-CoA:[acyl-carrier-protein] transferase (EC 2.3.1.0), encoded by ECAJ_RS04005.
- Malonyl-acyl-carrierprotein- + 2-methylbutyryl-ACP -> CO2 + ACP + 4-methyl-3-oxo-hexanoyl-ACP in the cytosol. 4-methyl-3-oxo-hexanoyl-ACP:malonyl-[acyl-carrier-protein] C-acyltransferase (decarboxylating) (EC 2.3.1.0), encoded by ECAJ_RS01155 and ECAJ_RS02970.
- Isobutyryl-CoA + ACP <-> CoA + H+ + isobutyryl-ACP in the cytosol. 2-methylpropionyl-CoA:[acyl-carrier-protein] transferase (EC 2.3.1.0), encoded by ECAJ_RS04005.
- Malonyl-acyl-carrierprotein- + isobutyryl-ACP -> CO2 + ACP + 4-methyl-3-oxo-pentanoyl-ACP in the cytosol. 2-methylpropionyl-ACP:malonyl-[acyl-carrier-protein] C-acyltransferase (decarboxylating) (EC 2.3.1.0), encoded by ECAJ_RS01155 and ECAJ_RS02970.
- CoA + 2 H+ + 14-methyl-hexa-decanoyl-ACP <-> fa12coa + ACP in the cytosol. 14-methyl-hexa-decanoyl-ACP:[acyl-carrier-protein] transferase (EC 2.3.1.0), encoded by ECAJ_RS04005.
- fa12coa + 1-anteisoheptadecanoyl-sn-glycerol 3-phosphate -> CoA + H+ + 1,2-dianteisoheptadecanoyl-sn-glycerol 3-phosphate in the cytosol. anteisoheptadecanoyl-1-acylglycerol-3-phosphate O-acyltransferase (EC 2.3.1.51), encoded by ECAJ_RS00230.
- CTP + 1,2-dianteisoheptadecanoyl-sn-glycerol 3-phosphate <-> PPi + H+ + CDP-1,2-dianteisoheptadecanoylglycerol in the cytosol. anteisoheptadecanoyl-phosphatidate cytidylyltransferase (EC 2.7.7.41), encoded by ECAJ_RS03885.
- L-Serine + CDP-1,2-dianteisoheptadecanoylglycerol -> CMP + 2 H+ + Dianteisoheptadecanoylphosphatidylserine in the cytosol. anteisoheptadecanoyl-CDPdiacylglycerol-serine O-phosphatidyltransferase (EC 2.7.8.8), encoded by ECAJ_RS01550.
- 2 H+ + Dianteisoheptadecanoylphosphatidylserine <-> CO2 + Dianteisoheptadecanoylphosphatidylethanolamine in the cytosol. anteisoheptadecanoyl-phosphatidylserine decarboxylase (EC 4.1.1.65), encoded by ECAJ_RS01555.
- 35.5403 H2O + 40.1102 ATP + 0.00309647 NAD + 0.00309647 NADP + 0.00309647 CoA + 0.00309647 FAD + 0.00309647 Pyridoxal phosphate + 0.00309647 S-Adenosyl-L-methionine + 0.219088 L-Glutamate + 0.00309647 Heme + 0.00309647 Mn2+ + 0.50987 Glycine + 0.00309647 Zn2+ + 0.427934 L-Alanine + 0.135407 GTP + 0.285438 L-Lysine + 0.200831 L-Aspartate + 0.00309647 GSH + 0.00309647 Sulfate + 0.246697 L-Arginine + 0.0841036 CTP + 0.219088 L-Glutamine + 0.179456 L-Serine + 0.00309647 TPP + 0.00309647 Cu2+ + 0.127801 L-Methionine + 0.0908319 UTP + 0.00309647 Ca2+ + 0.0472019 L-Tryptophan + 0.154519 L-Phenylalanine + 0.120677 L-Tyrosine + 0.0761465 L-Cysteine + 0.00309647 Tetrahydrofolate + 0.00309647 Cl- + 0.375389 L-Leucine + 0.0227543 dATP + 0.00309647 Putrescine + 0.0792636 L-Histidine + 0.184355 L-Proline + 0.200831 L-Asparagine + 0.00309647 Co2+ + 0.352233 L-Valine + 0.211073 L-Threonine + 0.00309647 Calomide + 0.00309647 10-Formyltetrahydrofolate + 0.00309647 K+ + 0.00309647 Riboflavin + 0.00929401 dGTP + 0.00309647 Mg + 0.00309647 Spermidine + 0.241799 L-Isoleucine + 0.00309647 5-Methyltetrahydrofolate + 0.00929401 dCTP + 0.0227543 TTP + 0.00309647 Siroheme + 0.0250106 Bactoprenyl diphosphate + 0.00309647 Fe2+ + 0.00309647 fe3 + 0.00309647 ACP + 0.00309647 2-Demethylmenaquinone 8 + 0.0250106 core oligosaccharide lipid A + 0.00309647 Menaquinone 8 + 0.010648 phosphatidylethanolamine dioctadecanoyl + 0.010648 Phosphatidylglycerol dioctadecanoyl + 0.00309647 Ubiquinone-8 + 0.0250106 Peptidoglycan polymer (n subunits) + 0.010648 Diisoheptadecanoylphosphatidylethanolamine + 0.010648 Dianteisoheptadecanoylphosphatidylethanolamine + 0.010648 Diisoheptadecanoylphosphatidylglycerol + 0.010648 Dianteisoheptadecanoylphosphatidylglycerol + 0.010648 Stearoylcardiolipin (B. subtilis) + 0.010648 Isoheptadecanoylcardiolipin (B. subtilis) + 0.010648 Anteisoheptadecanoylcardiolipin (B. subtilis) + Protein biosynthesis + DNA replication + RNA transcription -> 40 ADP + 39.9969 Phosphate + 0.484615 PPi + 40 H+ + 0.00309647 Dimethylbenzimidazole + 0.00309647 Cobinamide + Biomass + 0.00309647 apo-ACP + 0.0250106 Peptidoglycan polymer (n-1 subunits) in the cytosol. GramNegativeBiomass auto biomass, no gene assigned.
- Undecaprenyl-diphospho-N-acetylmuramoyl--N-acetylglucosamine-L-ala-D-glu-meso-2-6-diaminopimeloyl-D-ala-D-ala + Peptidoglycan polymer (n-1 subunits) -> Bactoprenyl diphosphate + Peptidoglycan polymer (n subunits) in the cytosol. Peptidoglycan subunit synthesis, no gene assigned.
- Glycerol-3-phosphate + CDP-1,2-dianteisoheptadecanoylglycerol <-> CMP + Dianteisoheptadecanoylphosphatidylglycerophosphate in the cytosol. anteisoheptadecanoyl-CDPdiacylglycerol:sn-glycerol-3-phosphate 3-phosphatidyltransferase (EC 2.7.8.5), encoded by ECAJ_RS04450.
- H2O + Dianteisoheptadecanoylphosphatidylglycerophosphate -> Phosphate + H+ + Dianteisoheptadecanoylphosphatidylglycerol in the cytosol. anteisoheptadecanoyl-Phosphatidylglycerophosphate phosphohydrolase (EC 3.1.3.27), encoded by ECAJ_RS01055.
- 2 Dianteisoheptadecanoylphosphatidylglycerol -> Glycerol + Anteisoheptadecanoylcardiolipin (B. subtilis) in the cytosol. anteisoheptadecanoyl-cardiolipin synthase, no gene assigned.
- Glycerol-3-phosphate + fa12coa -> CoA + 1-anteisoheptadecanoyl-sn-glycerol 3-phosphate in the cytosol. anteisoheptadecanoyl-glycerol-3-phosphate O-acyltransferase (EC 2.3.1.15), encoded by ECAJ_RS02975 and ECAJ_RS00045.
- CoA + 2 H+ + 12-methyl-tetra-decanoyl-ACP <-> fa4coa + ACP in the cytosol. 12-methyl-tetra-decanoyl-ACP:[acyl-carrier-protein] transferase (EC 2.3.1.0), encoded by ECAJ_RS04005.
- Glycerol-3-phosphate + fa4coa -> CoA + 1-anteisopentadecanoyl-sn-glycerol 3-phosphate in the cytosol. anteisopentadecanoyl-glycerol-3-phosphate O-acyltransferase (EC 2.3.1.15), encoded by ECAJ_RS02975 and ECAJ_RS00045.
- fa4coa + 1-anteisopentadecanoyl-sn-glycerol 3-phosphate -> CoA + H+ + 1,2-dianteisopentadecanoyl-sn-glycerol 3-phosphate in the cytosol. anteisopentadecanoyl-1-acylglycerol-3-phosphate O-acyltransferase (EC 2.3.1.51), encoded by ECAJ_RS00230.
- CTP + 1,2-dianteisopentadecanoyl-sn-glycerol 3-phosphate <-> PPi + H+ + CDP-1,2-dianteisopentadecanoylglycerol in the cytosol. anteisopentadecanoyl-phosphatidate cytidylyltransferase (EC 2.7.7.41), encoded by ECAJ_RS03885.
- L-Serine + CDP-1,2-dianteisopentadecanoylglycerol -> CMP + 2 H+ + Dianteisopentadecanoylphosphatidylserine in the cytosol. anteisopentadecanoyl-CDPdiacylglycerol-serine O-phosphatidyltransferase (EC 2.7.8.8), encoded by ECAJ_RS01550.
- 2 H+ + Dianteisopentadecanoylphosphatidylserine <-> CO2 + Dianteisopentadecanoylphosphatidylethanolamine in the cytosol. anteisopentadecanoyl-phosphatidylserine decarboxylase (EC 4.1.1.65), encoded by ECAJ_RS01555.
- Glycerol-3-phosphate + CDP-1,2-dianteisopentadecanoylglycerol <-> CMP + Dianteisopentadecanoylphosphatidylglycerophosphate in the cytosol. anteisopentadecanoyl-CDPdiacylglycerol:sn-glycerol-3-phosphate 3-phosphatidyltransferase (EC 2.7.8.5), encoded by ECAJ_RS04450.
- H2O + Dianteisopentadecanoylphosphatidylglycerophosphate -> Phosphate + H+ + Dianteisopentadecanoylphosphatidylglycerol in the cytosol. anteisopentadecanoyl-Phosphatidylglycerophosphate phosphohydrolase (EC 3.1.3.27), encoded by ECAJ_RS01055.
- CoA + 2 H+ + 12-methyl-tridecanoyl-ACP <-> fa1coa + ACP in the cytosol. 12-methyl-tridecanoyl-ACP:[acyl-carrier-protein] transferase (EC 2.3.1.0), encoded by ECAJ_RS04005.
- fa1coa + 1-isotetradecanoyl-sn-glycerol 3-phosphate -> CoA + H+ + 1,2-diisotetradecanoyl-sn-glycerol 3-phosphate in the cytosol. isotetradecanoyl-1-acylglycerol-3-phosphate O-acyltransferase (EC 2.3.1.51), encoded by ECAJ_RS00230.
- CTP + 1,2-diisotetradecanoyl-sn-glycerol 3-phosphate <-> PPi + H+ + CDP-1,2-diisotetradecanoylglycerol in the cytosol. isotetradecanoyl-phosphatidate cytidylyltransferase (EC 2.7.7.41), encoded by ECAJ_RS03885.
- L-Serine + CDP-1,2-diisotetradecanoylglycerol -> CMP + 2 H+ + Diisotetradecanoylphosphatidylserine in the cytosol. isotetradecanoyl-CDPdiacylglycerol-serine O-phosphatidyltransferase (EC 2.7.8.8), encoded by ECAJ_RS01550.
- 2 H+ + Diisotetradecanoylphosphatidylserine <-> CO2 + Diisotetradecanoylphosphatidylethanolamine in the cytosol. isotetradecanoyl-phosphatidylserine decarboxylase (EC 4.1.1.65), encoded by ECAJ_RS01555.
- Glycerol-3-phosphate + CDP-1,2-diisotetradecanoylglycerol <-> CMP + Diisotetradecanoylphosphatidylglycerophosphate in the cytosol. isotetradecanoyl-CDPdiacylglycerol:sn-glycerol-3-phosphate 3-phosphatidyltransferase (EC 2.7.8.5), encoded by ECAJ_RS04450.
- H2O + Diisotetradecanoylphosphatidylglycerophosphate -> Phosphate + H+ + Diisotetradecanoylphosphatidylglycerol in the cytosol. isotetradecanoyl-Phosphatidylglycerophosphate phosphohydrolase (EC 3.1.3.27), encoded by ECAJ_RS01055.
- Glycerol-3-phosphate + fa1coa -> CoA + 1-isotetradecanoyl-sn-glycerol 3-phosphate in the cytosol. isotetradecanoyl-glycerol-3-phosphate O-acyltransferase (EC 2.3.1.15), encoded by ECAJ_RS02975 and ECAJ_RS00045.
- CoA + 2 H+ + 15-methyl-hexa-decanoyl-ACP <-> fa11coa + ACP in the cytosol. 15-methyl-hexa-decanoyl-ACP:[acyl-carrier-protein] transferase (EC 2.3.1.0), encoded by ECAJ_RS04005.
- Glycerol-3-phosphate + fa11coa -> CoA + 1-isoheptadecanoyl-sn-glycerol 3-phosphate in the cytosol. isoheptadecanoyl-glycerol-3-phosphate O-acyltransferase (EC 2.3.1.15), encoded by ECAJ_RS02975 and ECAJ_RS00045.
- fa11coa + 1-isoheptadecanoyl-sn-glycerol 3-phosphate -> CoA + H+ + 1,2-diisoheptadecanoyl-sn-glycerol 3-phosphate in the cytosol. isoheptadecanoyl-1-acylglycerol-3-phosphate O-acyltransferase (EC 2.3.1.51), encoded by ECAJ_RS00230.
- CTP + 1,2-diisoheptadecanoyl-sn-glycerol 3-phosphate <-> PPi + H+ + CDP-1,2-diisoheptadecanoylglycerol in the cytosol. isoheptadecanoyl-phosphatidate cytidylyltransferase (EC 2.7.7.41), encoded by ECAJ_RS03885.
- L-Serine + CDP-1,2-diisoheptadecanoylglycerol -> CMP + 2 H+ + Diisoheptadecanoylphosphatidylserine in the cytosol. isoheptadecanoyl-CDPdiacylglycerol-serine O-phosphatidyltransferase (EC 2.7.8.8), encoded by ECAJ_RS01550.
- 2 H+ + Diisoheptadecanoylphosphatidylserine <-> CO2 + Diisoheptadecanoylphosphatidylethanolamine in the cytosol. isoheptadecanoyl-phosphatidylserine decarboxylase (EC 4.1.1.65), encoded by ECAJ_RS01555.
- Glycerol-3-phosphate + CDP-1,2-diisoheptadecanoylglycerol <-> CMP + Diisoheptadecanoylphosphatidylglycerophosphate in the cytosol. isoheptadecanoyl-CDPdiacylglycerol:sn-glycerol-3-phosphate 3-phosphatidyltransferase (EC 2.7.8.5), encoded by ECAJ_RS04450.
- H2O + Diisoheptadecanoylphosphatidylglycerophosphate -> Phosphate + H+ + Diisoheptadecanoylphosphatidylglycerol in the cytosol. isoheptadecanoyl-Phosphatidylglycerophosphate phosphohydrolase (EC 3.1.3.27), encoded by ECAJ_RS01055.
- 2 Diisoheptadecanoylphosphatidylglycerol -> Glycerol + Isoheptadecanoylcardiolipin (B. subtilis) in the cytosol. isoheptadecanoyl-cardiolipin synthase, no gene assigned.
- CoA + 2 H+ + 14-methyl-pentadecanoyl-ACP <-> fa6coa + ACP in the cytosol. 14-methyl-pentadecanoyl-ACP:[acyl-carrier-protein] transferase (EC 2.3.1.0), encoded by ECAJ_RS04005.
- fa6coa + 1-isohexadecanoyl-sn-glycerol 3-phosphate -> CoA + H+ + 1,2-diisohexadecanoyl-sn-glycerol 3-phosphate in the cytosol. isohexadecanoyl-1-acylglycerol-3-phosphate O-acyltransferase (EC 2.3.1.51), encoded by ECAJ_RS00230.
- CTP + 1,2-diisohexadecanoyl-sn-glycerol 3-phosphate <-> PPi + H+ + CDP-1,2-diisohexadecanoylglycerol in the cytosol. isohexadecanoyl-phosphatidate cytidylyltransferase (EC 2.7.7.41), encoded by ECAJ_RS03885.
- L-Serine + CDP-1,2-diisohexadecanoylglycerol -> CMP + 2 H+ + Diisohexadecanoylphosphatidylserine in the cytosol. isohexadecanoyl-CDPdiacylglycerol-serine O-phosphatidyltransferase (EC 2.7.8.8), encoded by ECAJ_RS01550.
- 2 H+ + Diisohexadecanoylphosphatidylserine <-> CO2 + Diisohexadecanoylphosphatidylethanolamine in the cytosol. isohexadecanoyl-phosphatidylserine decarboxylase (EC 4.1.1.65), encoded by ECAJ_RS01555.
- Glycerol-3-phosphate + CDP-1,2-diisohexadecanoylglycerol <-> CMP + Diisohexadecanoylphosphatidylglycerophosphate in the cytosol. isohexadecanoyl-CDPdiacylglycerol:sn-glycerol-3-phosphate 3-phosphatidyltransferase (EC 2.7.8.5), encoded by ECAJ_RS04450.
- H2O + Diisohexadecanoylphosphatidylglycerophosphate -> Phosphate + H+ + Diisohexadecanoylphosphatidylglycerol in the cytosol. isohexadecanoyl-Phosphatidylglycerophosphate phosphohydrolase (EC 3.1.3.27), encoded by ECAJ_RS01055.
- Glycerol-3-phosphate + fa6coa -> CoA + 1-isohexadecanoyl-sn-glycerol 3-phosphate in the cytosol. isohexadecanoyl-glycerol-3-phosphate O-acyltransferase (EC 2.3.1.15), encoded by ECAJ_RS02975 and ECAJ_RS00045.
- Isovaleryl-CoA + ACP <-> CoA + H+ + isovaleryl-ACP in the cytosol. 3-methylbutanoyl-CoA:[acyl-carrier-protein] transferase (EC 2.3.1.0), encoded by ECAJ_RS04005.
- Malonyl-acyl-carrierprotein- + isovaleryl-ACP -> CO2 + ACP + 5-methyl-3-oxo-hexanoyl-ACP in the cytosol. 3-methylbutanoyl-ACP:malonyl-[acyl-carrier-protein] C-acyltransferase (decarboxylating) (EC 2.3.1.0), encoded by ECAJ_RS01155 and ECAJ_RS02970.
- NADPH + H+ + 5-methyl-3-oxo-hexanoyl-ACP <-> NADP + 5-methyl-3-hydroxy-hexanoyl-ACP in the cytosol. 5-methyl-3-oxo-hexanoyl-ACP:NADP+ oxidoreductase (EC 1.1.1.0), encoded by ECAJ_RS01960.
- 5-methyl-3-hydroxy-hexanoyl-ACP -> H2O + 5-methyl-trans-hex-2-enoyl-ACP in the cytosol. 5-methyl-3-hydroxy-hexanoyl-ACP hydro-lyase (EC 4.2.1.0), no gene assigned.
- NADH + H+ + 5-methyl-trans-hex-2-enoyl-ACP -> NAD + 5-methyl-hexanoyl-ACP in the cytosol. 5-methyl-trans-hex-2-enoyl-ACP:NAD+ oxidoreductase (A-specific) (EC 1.3.1.0), encoded by ECAJ_RS01420.
- Malonyl-acyl-carrierprotein- + 5-methyl-hexanoyl-ACP -> CO2 + ACP + 7-methyl-3-oxo-octanoyl-ACP in the cytosol. 5-methyl-hexanoyl-ACP:malonyl-[acyl-carrier-protein] C-acyltransferase (decarboxylating) (EC 2.3.1.0), encoded by ECAJ_RS01155 and ECAJ_RS02970.
- NADPH + H+ + 7-methyl-3-oxo-octanoyl-ACP <-> NADP + 7-methyl-3-hydroxy-octanoyl-ACP in the cytosol. 7-methyl-3-oxo-octanoyl-ACP:NADP+ oxidoreductase (EC 1.1.1.0), encoded by ECAJ_RS01960.
- 7-methyl-3-hydroxy-octanoyl-ACP -> H2O + 7-methyl-trans-oct-2-enoyl-ACP in the cytosol. 7-methyl-3-hydroxy-octanoyl-ACP hydro-lyase (EC 4.2.1.0), no gene assigned.
- NADH + H+ + 7-methyl-trans-oct-2-enoyl-ACP -> NAD + 7-methyl-octanoyl-ACP in the cytosol. 7-methyl-trans-oct-2-enoyl-ACP:NAD+ oxidoreductase (A-specific) (EC 1.3.1.0), encoded by ECAJ_RS01420.
- Malonyl-acyl-carrierprotein- + 7-methyl-octanoyl-ACP -> CO2 + ACP + 9-methyl-3-oxo-decanoyl-ACP in the cytosol. 7-methyl-octanoyl-ACP:malonyl-[acyl-carrier-protein] C-acyltransferase (decarboxylating) (EC 2.3.1.0), encoded by ECAJ_RS01155 and ECAJ_RS02970.
- NADPH + H+ + 9-methyl-3-oxo-decanoyl-ACP <-> NADP + 9-methyl-3-hydroxy-decanoyl-ACP in the cytosol. 9-methyl-3-oxo-decanoyl-ACP:NADP+ oxidoreductase (EC 1.1.1.0), encoded by ECAJ_RS01960.
- 9-methyl-3-hydroxy-decanoyl-ACP -> H2O + 9-methyl-trans-dec-2-enoyl-ACP in the cytosol. 9-methyl-3-hydroxy-decanoyl-ACP hydro-lyase (EC 4.2.1.0), no gene assigned.
- NADH + H+ + 9-methyl-trans-dec-2-enoyl-ACP -> NAD + 9-methyl-decanoyl-ACP in the cytosol. 9-methyl-trans-dec-2-enoyl-ACP:NAD+ oxidoreductase (A-specific) (EC 1.3.1.0), encoded by ECAJ_RS01420.
- Malonyl-acyl-carrierprotein- + 9-methyl-decanoyl-ACP -> CO2 + ACP + 11-methyl-3-oxo-dodecanoyl-ACP in the cytosol. 9-methyl-decanoyl-ACP:malonyl-[acyl-carrier-protein] C-acyltransferase (decarboxylating) (EC 2.3.1.0), encoded by ECAJ_RS01155 and ECAJ_RS02970.
- NADPH + H+ + 11-methyl-3-oxo-dodecanoyl-ACP <-> NADP + 11-methyl-3-hydroxy-dodecanoyl-ACP in the cytosol. 11-methyl-3-oxo-dodecanoyl-ACP:NADP+ oxidoreductase (EC 1.1.1.0), encoded by ECAJ_RS01960.
- 11-methyl-3-hydroxy-dodecanoyl-ACP -> H2O + 11-methyl-trans-dodec-2-enoyl-ACP in the cytosol. 11-methyl-3-hydroxy-dodecanoyl-ACP hydro-lyase (EC 4.2.1.0), no gene assigned.
- NADH + H+ + 11-methyl-trans-dodec-2-enoyl-ACP -> NAD + 11-methyl-dodecanoyl-ACP in the cytosol. 11-methyl-trans-dodec-2-enoyl-ACP:NAD+ oxidoreductase (A-specific) (EC 1.3.1.0), encoded by ECAJ_RS01420.
- Malonyl-acyl-carrierprotein- + 11-methyl-dodecanoyl-ACP -> CO2 + ACP + 13-methyl-3-oxo-tetra-decanoyl-ACP in the cytosol. 11-methyl-dodecanoyl-ACP:malonyl-[acyl-carrier-protein] C-acyltransferase (decarboxylating) (EC 2.3.1.0), encoded by ECAJ_RS01155 and ECAJ_RS02970.
- NADPH + H+ + 13-methyl-3-oxo-tetra-decanoyl-ACP <-> NADP + 13-methyl-3-hydroxy-tetra-decanoyl-ACP in the cytosol. 13-methyl-3-oxo-tetra-decanoyl-ACP:NADP+ oxidoreductase (EC 1.1.1.0), encoded by ECAJ_RS01960.
- 13-methyl-3-hydroxy-tetra-decanoyl-ACP -> H2O + 13-methyl-trans-tetra-dec-2-enoyl-ACP in the cytosol. 13-methyl-3-hydroxy-tetra-decanoyl-ACP hydro-lyase (EC 4.2.1.0), no gene assigned.